One subsystem of unknown_taxon_SEED_model (freiburgermsu/CommScores), a genome-scale metabolic model of an organism or community that the file does not name: 15 reactions and 31 genes.
The model file names no subsystems; reactions are grouped by the subsystem or pathway that their identifiers have in BiGG, VMH, KEGG or MetaCyc, so a group may be only a fragment of its pathway.

1. phosphoenolpyruvate D arabinose 5 phosphate C 1 carboxyvinyltransferase phosphate hydrolysing 2 carboxy 2 oxoethyl forming, EC 2.5.1.55, 4.1.2.16
   H2O + Phosphoenolpyruvate + D-Arabinose5-phosphate => Phosphate + 3-Deoxy-D-manno-octulosonate8-phosphate  (cytosol)
   Genes: PP_S15_assembly.RAST.CDS.2074 or PP_S15_assembly.RAST.CDS.2074_mRNA or PP_S15_assembly.RAST.CDS.5065 or PP_S15_assembly.RAST.CDS.5065_mRNA

2. 3-Deoxy-D-manno-octulosonate-8-phosphate 8-phosphohydrolase, EC 3.1.3.45
   H2O + 3-Deoxy-D-manno-octulosonate8-phosphate => Phosphate + KDO  (cytosol)
   Genes: PP_S15_assembly.RAST.CDS.4424 or PP_S15_assembly.RAST.CDS.4424_mRNA

3. CTP:3-deoxy-D-manno-octulosonate cytidylyltransferase, EC 2.7.7.38
   CTP + KDO => PPi + H+ + CMP-KDO  (cytosol)
   Genes: PP_S15_assembly.RAST.CDS.5066 or PP_S15_assembly.RAST.CDS.5066_mRNA or PP_S15_assembly.RAST.CDS.5477 or PP_S15_assembly.RAST.CDS.5477_mRNA

4. CMP 3 deoxy D manno oct 2 ulosonate KDO lipid IVA 3 deoxy D manno oct 2 ulosonate transferase, EC 2.4.99.13
   CMP-KDO + KDO-lipid IV(A) <=> CMP + H+ + kdo2-lipid iva  (cytosol)
   Genes: PP_S15_assembly.RAST.CDS.3862

5. Endotoxin Synthesis (lauroyl transferase), EC 2.3.1.-, 2.3.1.241
   kdo2-lipid iva + Dodecanoyl-ACP => Lauroyl-KDO2-lipid IV(A) + ACP  (cytosol)
   Genes: (PP_S15_assembly.RAST.CDS.1596 or PP_S15_assembly.RAST.CDS.1596_mRNA or PP_S15_assembly.RAST.CDS.5148 or PP_S15_assembly.RAST.CDS.5148_mRNA) or (PP_S15_assembly.RAST.CDS.1596 or PP_S15_assembly.RAST.CDS.5148)

6. CMP 3 deoxy D manno oct 2 ulosonate lipid IVA 3 deoxy D manno oct 2 ulosonate transferase, EC 2.4.99.12
   CMP-KDO + Lipid IV(A) <=> CMP + H+ + KDO-lipid IV(A)  (cytosol)
   Genes: PP_S15_assembly.RAST.CDS.3862

7. ATP D glycero beta D manno heptose 7 phosphate 1 phosphotransferase, EC 2.7.1.167
   ATP + D-Glycero-D-manno-heptose7-phosphate => ADP + H+ + D-Glycero-D-manno-heptose1-7-bisphosphate  (cytosol)
   Genes: PP_S15_assembly.RAST.CDS.3856 or PP_S15_assembly.RAST.CDS.3856

8. D glycero beta D manno heptose 1 7 bisphosphate 7 phosphohydrolase, EC 3.1.3.82
   H2O + D-Glycero-D-manno-heptose1-7-bisphosphate => Phosphate + D-Glycero-D-manno-heptose1-phosphate  (cytosol)
   Genes: PP_S15_assembly.RAST.CDS.1592

9. ATP D glycero beta D manno heptose 1 phosphate adenylyltransferase, EC 2.7.7.70
   ATP + D-Glycero-D-manno-heptose1-phosphate => PPi + ADP-D-glycero-D-manno-heptose  (cytosol)
   Genes: PP_S15_assembly.RAST.CDS.3856 or PP_S15_assembly.RAST.CDS.3856

10. 3 Hydroxytetradecanoly acyl carrier protein UDP N acetyl glucosamine 3 O 3 hydroxytetradecanoyltransferase, EC 2.3.1.129
   UDP-N-acetylglucosamine + H+ + HMA => UDP-3-O-(beta-hydroxymyristoyl)-N-acetylglucosamine + ACP  (cytosol)
   Genes: (PP_S15_assembly.RAST.CDS.5493 or PP_S15_assembly.RAST.CDS.5493_mRNA) and (PP_S15_assembly.RAST.CDS.2066 or PP_S15_assembly.RAST.CDS.2066_mRNA)

11. UDP 3 O 3R 3 hydroxymyristoyl N acetylglucosamine amidohydrolase, EC 3.5.1.108
   H2O + UDP-3-O-(beta-hydroxymyristoyl)-N-acetylglucosamine <=> Acetate + UDP-3-O-(beta-hydroxymyristoyl)-D-glucosamine  (cytosol)
   Genes: PP_S15_assembly.RAST.CDS.1856

12. 3R 3 hydroxymyristoyl acyl carrier protein UDP 3 O 3R 3 hydroxymyristoyl alpha D glucosamine N acetyltransferase, EC 2.3.1.191
   UDP-3-O-(beta-hydroxymyristoyl)-D-glucosamine + HMA => UDP-2,3-bis(3-hydroxytetradecanoyl)glucosamine + ACP  (cytosol)
   Genes: PP_S15_assembly.RAST.CDS.2064

13. UDP 2 3 bis3 hydroxytetradecanoylglucosamine 2 3 bis 3 hydroxytetradecanoyl alpha D glucosaminyl 1 phosphate 2 3 bis3 hydroxytetradecanoyl glucosaminyltransferase, EC 2.4.1.182
   UDP-2,3-bis(3-hydroxytetradecanoyl)glucosamine + Lipid X <=> UDP + Lipid A disaccharide  (cytosol)
   Genes: PP_S15_assembly.RAST.CDS.2067 or PP_S15_assembly.RAST.CDS.2067_mRNA or PP_S15_assembly.RAST.CDS.3325 or PP_S15_assembly.RAST.CDS.3325_mRNA

14. ATP 2 3 2 3 tetrakis3 hydroxytetradecanoyl D glucosaminyl beta D 1 6 glucosaminyl alpha phosphate 4 O phosphotransferase, EC 2.7.1.130
   ATP + Lipid A disaccharide => ADP + H+ + Lipid IV(A)  (cytosol)
   Genes: PP_S15_assembly.RAST.CDS.5475 or PP_S15_assembly.RAST.CDS.5475_mRNA

15. UDP 2 3 bis3R 3 hydroxymyristoyl alpha D glucosamine 2 3 bis3R 3 hydroxymyristoyl beta D glucosaminyl 1 phosphate phosphohydrolase, EC 3.6.1.54
   H2O + UDP-2,3-bis(3-hydroxytetradecanoyl)glucosamine => 2 H+ + UMP + Lipid X  (cytosol)
   Genes: PP_S15_assembly.RAST.CDS.3294 or PP_S15_assembly.RAST.CDS.3294_mRNA

Subsystem: Lipopolysaccharide biosynthesis